One subsystem of Path2Models BMID000000142202, a genome-scale metabolic model of Chlamydia trachomatis serovar D (strain D-EC): 23 reactions and 26 genes.
The model assigns no subsystems; reactions are grouped by the KEGG pathway of their KEGG reaction, so a group may be only a fragment of its pathway. Arrows are two-way because the pipeline did not curate directions.

1. Acetyl-CoA:carbon-dioxide ligase (ADP-forming), EC 6.4.1.2
   H(+) + malonyl-CoA(5-) + ADP + phosphate ⇌ acetyl-CoA(4-) + ATP + bicarbonate  (intracellular)
   Genes: CTDEC_0123 or CTDEC_0124 or CTDEC_0265 or CTDEC_0293

2. acetyl-CoA:enzyme N6-(dihydrolipoyl)lysine S-acetyltransferase, EC 2.3.1.12
   dihydrolipoylprotein + acetyl-CoA(4-) ⇌ CoA + [Dihydrolipoyllysine-residue acetyltransferase] S-acetyldihydrolipoyllysine  (intracellular)
   Genes: CTDEC_0247 or CTDEC_0245 or CTDEC_0246 or CTDEC_0557

3. R03270, EC 1.2.4.1
   H(+) + [Dihydrolipoyllysine-residue acetyltransferase] S-acetyldihydrolipoyllysine + Thiamine diphosphate ⇌ 2-Hydroxyethyl-ThPP + Enzyme N6-(lipoyl)lysine  (intracellular)
   Genes: CTDEC_0245 or CTDEC_0246 or CTDEC_0247 or CTDEC_0557

4. pyruvate:thiamin diphosphate acetaldehydetransferase (decarboxylating), EC 1.2.4.1, 2.2.1.6, 4.1.1.1
   H(+) + H(+) + pyruvate + Thiamine diphosphate ⇌ CO(2) + 2-Hydroxyethyl-ThPP  (intracellular)
   Genes: CTDEC_0245 or CTDEC_0246 or CTDEC_0247 or CTDEC_0557 or MetaCyc_GJU4_259_MONOMER or MetaCyc_GJU4_260_MONOMER or MetaCyc_GJU4_261_MONOMER

5. GTP:oxaloacetate carboxy-lyase (adding GTP;phosphoenolpyruvate-forming), EC 4.1.1.32
   H(+) + oxaloacetate + GTP ⇌ CO(2) + GDP(2-) + phosphoenolpyruvate  (intracellular)
   Genes: CTDEC_0710 or MetaCyc_GJU4_751_MONOMER

6. ITP:oxaloacetate carboxy-lyase (adding ITP; phosphoenolpyruvate-forming), EC 4.1.1.32, 4.1.1.49
   H(+) + CO(2) + phosphoenolpyruvate + IDP ⇌ ITP(3-) + oxaloacetate  (intracellular)
   Genes: CTDEC_0710

7. (S)-malate:NAD+ oxidoreductase, EC 1.1.1.299, 1.1.1.37, 1.1.1.38
   H(+) + NADH(2-) + oxaloacetate ⇌ NAD(+) + (S)-malate  (intracellular)
   Genes: CTDEC_0376

8. (S)-malate hydro-lyase (fumarate-forming), EC 4.2.1.2
   H2O + fumarate(2-) ⇌ (S)-malate  (intracellular)
   Genes: CTDEC_0855

9. (S)-malate:NADP+ oxidoreductase, EC 1.1.1.299, 1.1.1.82
   H(+) + oxaloacetate + NADPH ⇌ NADP(+) + (S)-malate  (intracellular)
   Genes: CTDEC_0376 or MetaCyc_GJU4_397_MONOMER

10. (S)-malate:NAD+ oxidoreductase (decarboxylating), EC 1.1.1.38, 1.1.1.39, 1.1.1.40, 4.1.1.3
   NAD(+) + (S)-malate ⇌ NADH(2-) + CO(2) + pyruvate  (intracellular)
   Genes: MetaCyc_GJU4_397_MONOMER

11. pyruvate:ferredoxin 2-oxidoreductase (CoA-acetylating), EC 1.2.7.-, 1.2.7.1
   H(+) + CO(2) + reduced ferredoxin + acetyl-CoA(4-) ⇌ CoA + oxidized ferredoxin + pyruvate  (intracellular)
   Genes: CTDEC_0245 or CTDEC_0246 or CTDEC_0247 or CTDEC_0557

12. ATP:pyruvate 2-O-phosphotransferase, EC 2.7.1.40
   pyruvate + ATP ⇌ H(+) + ADP + phosphoenolpyruvate  (intracellular)
   Genes: CTDEC_0332 or CTDEC_0500 or MetaCyc_GJU4_351_MONOMER

13. NTP:pyruvate O2-phosphotransferase, EC 2.7.1.40
   pyruvate + ribonucleoside triphosphate ⇌ ribonucleoside diphosphate + phosphoenolpyruvate  (intracellular)
   Genes: CTDEC_0332

14. ATP:oxaloacetate carboxy-lyase (transphosphorylating;phosphoenolpyruvate-forming), EC 4.1.1.49
   CO(2) + ADP + phosphoenolpyruvate ⇌ ATP + oxaloacetate  (intracellular)
   Genes: CTDEC_0710 or MetaCyc_GJU4_751_MONOMER

15. phosphate:oxaloacetate carboxy-lyase (adding phosphate;phosphoenolpyruvate-forming), EC 4.1.1.31
   H(+) + oxaloacetate + phosphate ⇌ CO(2) + H2O + phosphoenolpyruvate  (intracellular)
   Genes: CTDEC_0710

16. (S)-Malate:NADP+ oxidoreductase(oxaloacetate-decarboxylating), EC 1.1.1.38, 1.1.1.39, 1.1.1.40, 4.1.1.3
   CO(2) + pyruvate + NADPH ⇌ NADP(+) + (S)-malate  (intracellular)
   Genes: MetaCyc_GJU4_397_MONOMER

17. diphosphate:oxaloacetate carboxy-lyase (transphosphorylating;phosphoenolpyruvate-forming), EC 4.1.1.38
   CO(2) + phosphoenolpyruvate + phosphate ⇌ diphosphate(3-) + oxaloacetate  (intracellular)
   Genes: MetaCyc_GJU4_751_MONOMER

18. ATP:pyruvate,water phosphotransferase, EC 2.7.9.2
   H2O + pyruvate + ATP ⇌ 2 H(+) + AMP + phosphoenolpyruvate + phosphate  (intracellular)
   Genes: CTDEC_0332

19. Acetyl-CoA:formate C-acetyltransferase, EC 1.97.1.4, 2.3.1.54
   CoA + pyruvate ⇌ acetyl-CoA(4-) + formate  (intracellular)
   Genes: CTDEC_0245 or CTDEC_0246 or CTDEC_0247 or CTDEC_0557

20. (R)-Lactate:NAD+ oxidoreductase, EC 1.1.1.28
   H(+) + NADH(2-) + pyruvate ⇌ (R)-lactate + NAD(+)  (intracellular)

21. enzyme N6-(dihydrolipoyl)lysine:NAD+ oxidoreductase, EC 1.8.1.4
   H(+) + NADH(2-) + Enzyme N6-(lipoyl)lysine ⇌ dihydrolipoylprotein + NAD(+)  (intracellular)
   Genes: CTDEC_0557 or CTDEC_0054 or CTDEC_0055 or CTDEC_0400 or CTDEC_0340 or CTDEC_0245 or CTDEC_0246 or CTDEC_0247

22. (S)-Lactate:NAD+ oxidoreductase, EC 1.1.1.27
   H(+) + NADH(2-) + pyruvate ⇌ (S)-lactate + NAD(+)  (intracellular)

23. Succinate:ubiquinone oxidoreductase, EC 1.3.5.1
   succinate(2-) + Ubiquinone ⇌ Ubiquinol + fumarate(2-)  (intracellular)
   Genes: CTDEC_0591 or CTDEC_0592 or CTDEC_0593

Genes: CTDEC_0245, CTDEC_0246, CTDEC_0247, CTDEC_0557, MetaCyc_GJU4_259_MONOMER, MetaCyc_GJU4_260_MONOMER, MetaCyc_GJU4_261_MONOMER, CTDEC_0332, CTDEC_0500, MetaCyc_GJU4_351_MONOMER, CTDEC_0054, CTDEC_0055, CTDEC_0400, CTDEC_0340, CTDEC_0710, MetaCyc_GJU4_751_MONOMER, CTDEC_0855, CTDEC_0376, CTDEC_0123, CTDEC_0124, CTDEC_0265, CTDEC_0293, CTDEC_0591, CTDEC_0592, CTDEC_0593, MetaCyc_GJU4_397_MONOMER

Subsystem: Pyruvate metabolism